One subsystem of The Consensus Genome-Scale Metabolic Model of Yeast (hongzhonglu/digital_cell_course), a genome-scale metabolic model of Saccharomyces cerevisiae S288C: 11 reactions and 11 genes.

- H2O + indol-3-ylacetaldehyde + NAD => 2 H+ + indole-3-acetate + NADH in the mitochondrion. aldehyde dehydrogenase (indole-3-acetaldehyde, NAD) (EC 1.2.1.5), encoded by ALD4. KEGG R02678; MetaNetX MNXR95744.
- H2O + indol-3-ylacetaldehyde + NADP(+) => 2 H+ + indole-3-acetate + NADPH in the mitochondrion. aldehyde dehydrogenase (indole-3-acetaldehyde, NADP) (EC 1.2.1.5), encoded by ALD5 or ALD4. PMID 9675847. MetaNetX MNXR95746.
- H+ + indole-3-pyruvate => CO2 + indol-3-ylacetaldehyde in the cytoplasm. indole-3-pyruvate decarboxylase (EC 4.1.1.-, 4.1.1.1, 4.1.1.43, 4.1.1.74), encoded by PDC6 or PDC1 or PDC5. PMID 12902239. KEGG R01974; MetaNetX MNXR100837.
- H2O + indol-3-ylacetaldehyde + NADP(+) => 2 H+ + indole-3-acetate + NADPH in the cytoplasm. aldehyde dehydrogenase (indole-3-acetaldehyde, NADP) (EC 1.2.1.4), encoded by ALD6. MetaNetX MNXR95746.
- L-tryptophan + oxygen => N-formyl-L-kynurenine in the cytoplasm. L-tryptophan:oxygen 2,3-oxidoreductase (decyclizing) (EC 1.13.11.52), encoded by BNA2. PMID 12062417. KEGG R00678; MetaNetX MNXR104944.
- H2O + N-formyl-L-kynurenine => formate + H+ + L-kynurenine in the cytoplasm. N-formyl-L-kynurenine amidohydrolase (EC 3.5.1.9), encoded by BNA7. PMID 18205391. KEGG R01959; MetaNetX MNXR99596.
- H+ + L-kynurenine + NADPH + oxygen => 3-hydroxy-L-kynurenine + H2O + NADP(+) in the cytoplasm. kynurenine 3-monooxygenase (EC 1.14.13.9), encoded by BNA4. PMID 12062417. KEGG R01960; MetaNetX MNXR100947.
- 3-hydroxy-L-kynurenine + H2O => 3-hydroxyanthranilate + H+ + L-alanine in the cytoplasm. 3-hydroxy-L-kynurenine hydrolase (EC 3.7.1.3), encoded by BNA5. KEGG R02668; MetaNetX MNXR100656. model.S(601,40) curated (PR #222)
- 3-hydroxyanthranilate + oxygen => 2-amino-3-carboxymuconate-6-semialdehyde in the cytoplasm. 3-hydroxyanthranilate 3,4-dioxygenase (EC 1.13.11.6), encoded by BNA1. PMID 9539135. KEGG R02665; MetaNetX MNXR94889. KEGG ID curated (PR #220) | model.S(601,42) curated (PR #222)
- 2-amino-3-carboxymuconate-6-semialdehyde => H+ + H2O + quinolinate in the cytoplasm. spontaneous 2-amino-3-carboxymuconate-6-semialdehyde to quinolinate, no gene assigned. PMID 18205391. KEGG R04293; MetaNetX MNXR103396. model.S(601,849) curated (PR #222)
- 2 H+ + NADPH + kynurenic acid => H2O + NADP(+) + quinaldic acid in the cytoplasm. spontaneous kynurenic acid to quinaldic acid, no gene assigned. PMID 18205391. KEGG R03687; MetaNetX MNXR108341. MetaNetX ID curated (PR #220) | KEGG ID curated (PR #220) | model.S(951,848) curated (PR #222) | model.S(955,848) curated (PR #222) | model.S(610,848) curated (PR #222) | model.S(601,848) curated (PR #222)

Subsystem: Tryptophan metabolism